Cardiolipin Biosynthesis CL(i-14:0/a-13:0/18:2(9Z,11Z)/i-15:0)[rac] (SMP0589774)

Organism: Rattus norvegicus
Category: Metabolite Pathway / Metabolic
Propagated by homology from SMP0358145

Description
Cardiolipin (CL) is an important component of the inner mitochondrial membrane where it constitutes about 20% of the total lipid composition. It is essential for the optimal function of numerous enzymes that are involved in mitochondrial energy metabolism (Wikipedia). Cardiolipin biosynthesis occurs mainly in the mitochondria, but there also exists an alternative synthesis route for CDP-diacylglycerol that takes place in the endoplasmic reticulum. This second route may supplement this pathway. All membrane-localized enzymes are coloured dark green in the image. First, dihydroxyacetone phosphate (or glycerone phosphate) from glycolysis is used by the cytosolic enzyme glycerol-3-phosphate dehydrogenase [NAD(+)] to synthesize sn-glycerol 3-phosphate. Second, the mitochondrial outer membrane enzyme glycerol-3-phosphate acyltransferase esterifies an acyl-group to the sn-1 position of sn-glycerol 3-phosphate to form 1-acyl-sn-glycerol 3-phosphate (lysophosphatidic acid or LPA). Third, the enzyme 1-acyl-sn-glycerol-3-phosphate acyltransferase converts LPA into phosphatidic acid (PA or 1,2-diacyl-sn-glycerol 3-phosphate) by esterifying an acyl-group to the sn-2 position of the glycerol backbone. PA is then transferred to the inner mitochondrial membrane to continue cardiolipin synthesis. Fourth, magnesium-dependent phosphatidate cytidylyltransferase catalyzes the conversion of PA into CDP-diacylglycerol. Fifth, CDP-diacylglycerol--glycerol-3-phosphate 3-phosphatidyltransferase synthesizes phosphatidylglycerophosphate (PGP). Sixth, phosphatidylglycerophosphatase and protein-tyrosine phosphatase dephosphorylates PGP to form phosphatidylglycerol (PG). Last, cardiolipin synthase catalyzes the synthesis of cardiolipin by transferring a phosphatidyl group from a second CDP-diacylglycerol to PG. It requires a divalent metal cation cofactor.

References
PMID 15057822, PMID 22673903, PMID 15489334, PMID 15632090